De Novo Triacylglycerol Biosynthesis TG(22:0/22:6(4Z,7Z,10Z,13Z,16Z,19Z)/22:1(13Z)) (SMP0134417, PW136085)

Organism: Mus musculus
Category: Metabolite Pathway / Metabolic
Propagated by homology from PW020933

Description:
A triglyceride (TG, triacylglycerol, TAG, or triacylglyceride) is an ester derived from glycerol and three fatty acids. Triglycerides are the main constituents of body fat in humans and other animals, as well as vegetable fat. They are also present in the blood to enable the bidirectional transference of adipose fat and blood glucose from the liver, and are a major component of human skin oils. (Wikipedia) De novo biosynthesis of triglycerides is also known as the phosphatidic acid pathway, and it is mainly associated with the liver and adipose tissue. All membrane-localized enzymes are coloured dark green in the image. First, dihydroxyacetone phosphate (or glycerone phosphate) from glycolysis is used by the cytosolic enzyme glycerol-3-phosphate dehydrogenase [NAD(+)] to synthesize sn-glycerol 3-phosphate. Second, the mitochondrial outer membrane enzyme glycerol-3-phosphate acyltransferase esterifies an acyl-group to the sn-1 position of sn-glycerol 3-phosphate to form 1-acyl-sn-glycerol 3-phosphate (lysophosphatidic acid or LPA). The next three steps are localized to the endoplasmic reticulum membrane. The enzyme 1-acyl-sn-glycerol-3-phosphate acyltransferase converts LPA into phosphatidic acid (1,2-diacyl-sn-glycerol 3-phosphate) by esterifying an acyl-group to the sn-2 position of the glycerol backbone. Next, magnesium-dependent phosphatidate phosphatase catalyzes the conversion of phosphatidic acid into diacylglycerol. Last, the enzyme diacylglycerol O-acyltransferase synthesizes triacylglycerol from diacylglycerol and a fatty acyl-CoA.

Reactions among these elements:
1. Dihydroxyacetone phosphate + NADH => Glycerol 3-phosphate + NAD; catalysed by Glycerol-3-phosphate dehydrogenase [NAD(+)], cytoplasmic (Gpd1)
2. Docosanoyl-CoA + Glycerol 3-phosphate => Coenzyme A + LysoPA(22:0/0:0); catalysed by Glycerol-3-phosphate acyltransferase (Gpam)
3. LysoPA(22:0/0:0) + Docosahexaenoyl-CoA => Coenzyme A + PA(22:0/22:6(4Z,7Z,10Z,13Z,16Z,19Z)); catalysed by 1-Acyl-sn-glycerol-3-phosphate acyltransferase (Agpat2)
4. PA(22:0/22:6(4Z,7Z,10Z,13Z,16Z,19Z)) + Water => DG(22:0/22:6(4Z,7Z,10Z,13Z,16Z,19Z)/0:0) + Phosphate; catalysed by Phosphatidate phosphatase (Lpin1)
5. DG(22:0/22:6(4Z,7Z,10Z,13Z,16Z,19Z)/0:0) + Erucoyl-CoA => TG(22:0/22:6(4Z,7Z,10Z,13Z,16Z,19Z)/22:1(13Z)) + Coenzyme A; catalysed by Diacylglycerol O-acyltransferase

Proteins:
Glycerol-3-phosphate dehydrogenase [NAD(+)], cytoplasmic (Gpd1, P13707); Glycerol-3-phosphate dehydrogenase [NAD(+)], cytoplasmic (Gpd1, Q5DTS5); Glycerol-3-phosphate acyltransferase; 1-acyl-sn-glycerol-3-phosphate acyltransferase

Genes in the diagram:
Gpam, Agpat1, Lpin1, Dgat1

Metabolites:
Coenzyme A; DG(22:0/22:6(4Z,7Z,10Z,13Z,16Z,19Z)/0:0); Dihydroxyacetone phosphate; Docosahexaenoyl-CoA; Docosanoyl-CoA; Erucoyl-CoA; Glycerol 3-phosphate; Hydrogen Ion; LysoPA(22:0/0:0); NAD; NADH; PA(22:0/22:6(4Z,7Z,10Z,13Z,16Z,19Z)); Phosphate; TG(22:0/22:6(4Z,7Z,10Z,13Z,16Z,19Z)/22:1(13Z)); Water

References:
PMID 3027100, PMID 3755721, PMID 3015943, PMID 1721057, PMID 16682971, PMID 16141072, PMID 9299423, PMID 14656967, PMID 15367102, PMID 11792863, PMID 11138012, PMID 9789033